CARNITINE SHUTTLE in an organism or community that the file does not name
Subsystem of reduced_model_S19 (LewisLabUCSD/iCHO3K), a genome-scale metabolic model of an organism or community that the file does not name. It holds 3 reactions and 2 genes.

1. C8:0 acylcarnitine transport to mitochondria
   octanoyl carnitine [cytosol] → octanoyl carnitine [mitochondrion]
   Genes: Slc25a20

2. carnitine O-acetyltransferase, EC 2.3.1.7
   acetyl-coa + l-carnitine ⇌ coenzyme a + o acetylcarnitine c9h17no4  (cytosol)
   Genes: Crat

3. Malonyl carnitine transport into mitochondria
   Malonylcarnitine [cytosol] → Malonylcarnitine [mitochondrion]
   Genes: Slc25a20